One subsystem of AGORA2 Staphylococcus aureus subsp aureus M899, a genome-scale metabolic model of Staphylococcus aureus subsp aureus M899, version 2.01: 5 reactions and 4 genes.

reaction | equation | compartment | EC | gene rule | PMID
beta-fructofuranosidase | H2O + Sucrose 6-phosphate -> D-Fructose + D-Glucose 6-phosphate | cytosol | 3.2.1.26 | - | -
Alpha-Glucosidase | H2O + Maltose -> 2 D-glucose | cytosol | 3.2.1.20 | SAWG_RS13120 | -
maltose-6-phosphate hydrolase | H2O + Maltose 6-phosphate -> D-Glucose 6-phosphate + D-glucose | cytosol | 3.2.1.122 | - | -
maltose O-acetyltransferase | Acetyl-CoA + Maltose <-> Acetyl-maltose + CoA | cytosol | 2.3.1.79 | SAWG_RS05570 or SAWG_RS06845 | -
trehalose-6-phosphate hydrolase | H2O + alpha,alpha-Trehalose 6-phosphate -> D-Glucose 6-phosphate + D-glucose | cytosol | 3.2.1.93 | SAWG_RS08200 | -

Genes: SAWG_RS13120, SAWG_RS05570, SAWG_RS06845, SAWG_RS08200

Subsystem: Starch and sucrose metabolism